One subsystem of AGORA2 Enterococcus faecalis Merz204, a genome-scale metabolic model of Enterococcus faecalis Merz204, version 2.01: 22 reactions and 16 genes.

reaction | equation | compartment | EC | gene rule | PMID
Carbamoyl-Phosphate Synthase (Glutamine-Hydrolysing) | 2 ATP + L-glutamine + H2O + Bicarbonate -> 2 ADP + Carbamoyl phosphate + L-glutamate + 2 H+ + phosphate | cytosol | 6.3.5.5 | 1169249.3.1621_1.peg or 1169249.3.1622_4.peg | -
aspartate carbamoyltransferase | L-aspartate + Carbamoyl phosphate -> N-Carbamoyl-L-aspartate + H+ + phosphate | cytosol | 2.1.3.2 | 1169249.3.1624_5.peg | -
Dihydroorotase | (S)-dihydroorotate + H2O <-> N-Carbamoyl-L-aspartate + H+ | cytosol | 3.5.2.3 | 1169249.3.1623_6.peg | -
CTP Synthase (Glutamine) | ATP + L-glutamine + H2O + UTP -> ADP + CTP + L-glutamate + 2 H+ + phosphate | cytosol | 6.3.4.2 | 1169249.3.1135_19.peg | -
Fumarate dependent DHORD | (S)-dihydroorotate + Fumarate -> Orotate + Succinate | cytosol | 1.3.98.1 | 1169249.3.2116_8.peg or 1169249.3.299_9.peg | -
Orotidine-5-phosphate pyrophosphate phosphoribosyltransferase | Orotate + 5-Phospho-alpha-D-ribose 1-diphosphate -> Orotidine 5-phosphate + Diphosphate | cytosol | 2.4.2.10 | 1169249.3.1617_13.peg | -
Orotidine-5-Phosphate Decarboxylase | H+ + Orotidine 5-phosphate -> CO2 + UMP | cytosol | 4.1.1.23 | 1169249.3.1618_14.peg | -
Uridine Kinase (ATP:Uridine) | ATP + Uridine -> ADP + H+ + UMP | cytosol | 2.7.1.213, 2.7.1.48 | WU7_RS07535 | -
cytidine kinase (dCTP:Cytidine) | Cytidine + dCTP -> CMP + dCDP + H+ | cytosol | 2.7.1.48 | WU7_RS07535 | -
cytidine kinase (dUTP:Cytidine) | Cytidine + dUTP -> CMP + dUDP + H+ | cytosol | 2.7.1.48 | WU7_RS07535 | -
cytidine kinase (dATP:Cytidine) | Cytidine + dATP -> CMP + dADP + H+ | cytosol | 2.7.1.48 | WU7_RS07535 | -
cytidine kinase (dGTP:Cytidine) | Cytidine + dGTP -> CMP + dGDP + H+ | cytosol | 2.7.1.48 | WU7_RS07535 | -
cytidine kinase (dTTP:Cytidine) | Cytidine + dTTP -> CMP + dTDP + H+ | cytosol | 2.7.1.48 | WU7_RS07535 | -
uridine kinase (GTP:Uridine) | GTP + Uridine -> GDP + H+ + UMP | cytosol | 2.7.1.48 | WU7_RS07535 | -
uridine kinase (ITP:Uridine) | ITP(3-) + Uridine -> H+ + IDP(3-) + UMP | cytosol | 2.7.1.48 | WU7_RS07535 | -
uridine kinase (UTP:Uridine) | Uridine + UTP -> H+ + UDP + UMP | cytosol | 2.7.1.48 | WU7_RS07535 | -
uridine kinase (dCTP:Uridine) | dCTP + Uridine -> dCDP + H+ + UMP | cytosol | 2.7.1.48 | WU7_RS07535 | -
uridine kinase (dUTP:Uridine) | dUTP + Uridine -> dUDP + H+ + UMP | cytosol | 2.7.1.48 | WU7_RS07535 | -
uridine kinase (dATP:Uridine) | dATP + Uridine -> dADP + H+ + UMP | cytosol | 2.7.1.48 | WU7_RS07535 | -
uridine kinase (dGTP:Uridine) | dGTP + Uridine -> dGDP + H+ + UMP | cytosol | 2.7.1.48 | WU7_RS07535 | -
uridine kinase (dTTP:Uridine) | dTTP + Uridine -> dTDP + H+ + UMP | cytosol | 2.7.1.48 | WU7_RS07535 | -
yUMP synthetase | alpha-D-Ribose 5-phosphate + uracil <-> H2O + Pseudouridine 5-phosphate | cytosol | 4.2.1.70 | ((WU7_RS16570 or WU7_RS04645) and WU7_RS09870) or (WU7_RS06775 and unknown gene and WU7_RS11665 and WU7_RS10805 and unknown genes | -

Genes: 1169249.3.1624_5.peg, 1169249.3.1621_1.peg, 1169249.3.1622_4.peg, 1169249.3.1135_19.peg, 1169249.3.2116_8.peg, 1169249.3.299_9.peg, 1169249.3.1623_6.peg, 1169249.3.1618_14.peg, 1169249.3.1617_13.peg, WU7_RS07535, WU7_RS16570, WU7_RS04645, WU7_RS09870, WU7_RS06775, WU7_RS11665, WU7_RS10805

Subsystem: Pyrimidine synthesis